A KEGG organism pathway
Organism: Cupriavidus sp. USMAA2-4 (Prokaryotes > Bacteria > Betaproteobacteria > Cupriavidus)
Projected from a reference pathway through KEGG orthologs, so not all of it need apply to this organism.

Reaction sequence 1
Step 1: L-Glutamate => N-Acetyl-L-glutamate. Acetyl-CoA + L-Glutamate <=> CoA + N-Acetyl-L-glutamate (R00259, EC 2.3.1.1). Catalysed by amino-acid N-acetyltransferase: BKK79_09145; glutamate N-acetyltransferase / amino-acid N-acetyltransferase: BKK79_13515; amino-acid N-acetyltransferase: BKK79_18350.
Step 2: N-Acetyl-L-glutamate => N-Acetyl-L-glutamate 5-phosphate. ATP + N-Acetyl-L-glutamate <=> ADP + N-Acetyl-L-glutamate 5-phosphate (R02649, EC 2.7.2.8). Catalysed by acetylglutamate kinase: BKK79_09510.
Step 3: N-Acetyl-L-glutamate 5-phosphate => N-Acetyl-L-glutamate 5-semialdehyde. N-Acetyl-L-glutamate 5-semialdehyde + Orthophosphate + NADP+ <=> N-Acetyl-L-glutamate 5-phosphate + NADPH + H+ (R03443, EC 1.2.1.38). Catalysed by N-acetyl-gamma-glutamyl-phosphate reductase: BKK79_09455, BKK79_34335.
Step 4: N-Acetyl-L-glutamate 5-semialdehyde => N-Acetylornithine. N-Acetylornithine + 2-Oxoglutarate <=> N-Acetyl-L-glutamate 5-semialdehyde + L-Glutamate (R02283, EC 2.6.1.11). Catalysed by acetylornithine/N-succinyldiaminopimelate aminotransferase: BKK79_14810.
Step 5: N-Acetylornithine => L-Ornithine. N-Acetylornithine + H2O <=> Acetate + L-Ornithine (R00669, EC 3.5.1.16). Catalysed by acetylornithine deacetylase: BKK79_00545, BKK79_07230, BKK79_25695. Alternatively: N-Acetylornithine + L-Glutamate <=> L-Ornithine + N-Acetyl-L-glutamate (R02282, EC 2.3.1.35). Catalysed by glutamate N-acetyltransferase / amino-acid N-acetyltransferase: BKK79_13515.

Reaction sequence 2
Step 1: Carbamoyl phosphate + L-Ornithine => L-Citrulline. Carbamoyl phosphate + L-Ornithine <=> Orthophosphate + L-Citrulline (R01398, EC 2.1.3.3). Catalysed by ornithine carbamoyltransferase: BKK79_14325.
Step 2: L-Citrulline + L-Aspartate => N-(L-Arginino)succinate. ATP + L-Citrulline + L-Aspartate <=> AMP + Diphosphate + N-(L-Arginino)succinate (R01954, EC 6.3.4.5). Catalysed by argininosuccinate synthase: BKK79_25865.
Step 3: N-(L-Arginino)succinate => L-Arginine + Fumarate. N-(L-Arginino)succinate <=> Fumarate + L-Arginine (R01086, EC 4.3.2.1). Catalysed by argininosuccinate lyase: BKK79_15205, BKK79_19720.

Reaction sequence 3 (genes listed for only part of it)
Step 1: Ammonia => L-Glutamine. Reaction R00253. No gene is listed for this step.
Step 2: L-Glutamine => Carbamoyl phosphate. 2 ATP + L-Glutamine + HCO3- + H2O <=> 2 ADP + Orthophosphate + L-Glutamate + Carbamoyl phosphate (R00575, EC 6.3.5.5). Catalysed by carbamoyl-phosphate synthase large subunit: BKK79_06630, BKK79_17860, BKK79_22765; carbamoyl-phosphate synthase small subunit: BKK79_17850.
Step 3: Carbamoyl phosphate => L-Citrulline. Reaction R01398 (BKK79_14325), as in step 1 of reaction sequence 2.
Step 4: L-Citrulline => N-(L-Arginino)succinate. Reaction R01954 (BKK79_25865), as in step 2 of reaction sequence 2.
Step 5: N-(L-Arginino)succinate => L-Arginine. Reaction R01086 (BKK79_15205, BKK79_19720), as in step 3 of reaction sequence 2.
Step 6: L-Arginine => CO2 + Ammonia. L-Arginine + 2 H2O <=> L-Ornithine + CO2 + 2 Ammonia (R13308, EC 3.5.3.27). Catalysed by arginine dihydrolase: BKK79_06710.

Further reactions
- N-Acetyl-L-citrulline => L-Citrulline. N-Acetyl-L-citrulline + H2O <=> Acetate + L-Citrulline (R09107, EC 3.5.1.16). Catalysed by acetylornithine deacetylase: BKK79_00545, BKK79_07230, BKK79_25695.
- L-Glutamate <=> Ammonia. L-Glutamate + NAD+ + H2O <=> 2-Oxoglutarate + Ammonia + NADH + H+ (R00243, EC 1.4.1.2, 1.4.1.3). Catalysed by glutamate dehydrogenase (NAD(P)+): BKK79_08195; glutamate dehydrogenase: BKK79_19065.
- L-Glutamate <=> Ammonia. L-Glutamate + NADP+ + H2O <=> 2-Oxoglutarate + Ammonia + NADPH + H+ (R00248, EC 1.4.1.3, 1.4.1.4). Catalysed by glutamate dehydrogenase (NAD(P)+): BKK79_08195; glutamate dehydrogenase (NADP+): BKK79_30440.
- L-Glutamine => Ammonia. L-Glutamine + H2O <=> L-Glutamate + Ammonia (R00256, EC 3.5.1.2, 3.5.1.38, 6.3.5.5). Catalysed by glutaminase: BKK79_35045; carbamoyl-phosphate synthase large subunit: BKK79_06630, BKK79_17860, BKK79_22765; carbamoyl-phosphate synthase small subunit: BKK79_17850; glutamin-(asparagin-)ase: BKK79_02570.
- Urea => Ammonia + HCO3-. Urea + 2 H2O <=> HCO3- + 2 Ammonia (R13420, EC 3.5.1.5). Catalysed by urease subunit alpha: BKK79_04675; urease subunit beta: BKK79_04680; urease subunit gamma: BKK79_04690.
- 2-Oxoglutarate => L-Glutamate. L-Alanine + 2-Oxoglutarate <=> Pyruvate + L-Glutamate (R00258, EC 2.6.1.2). Catalysed by alanine-synthesizing transaminase: BKK79_18700.
- 2-Oxoglutarate => L-Glutamate. L-Aspartate + 2-Oxoglutarate <=> Oxaloacetate + L-Glutamate (R00355, EC 2.6.1.1). Catalysed by aspartate aminotransferase: BKK79_01500, BKK79_07240.

The pathway described above: Arginine biosynthesis - Cupriavidus sp. USMAA2-4
KEGG pathway cuu00220
Class: Metabolism > Amino acid metabolism

Modules complete in this genome
- Ornithine biosynthesis, glutamate => ornithine (M00028)
- Arginine biosynthesis, ornithine => arginine (M00844)
